Secondary transporters in an organism or community that the file does not name
Subsystem of 1124 (emmaatlls/git_repository_emma), a genome-scale metabolic model of an organism or community that the file does not name. It holds 6 reactions and 4 genes.
The model file names no subsystems; reactions are grouped by the subsystem or pathway that their identifiers have in BiGG, VMH, KEGG or MetaCyc, so a group may be only a fragment of its pathway.

reaction | equation | compartment | EC | gene rule | PMID
ABG4t2 | 4-aminobenzoate-glutamate [extracellular space] + H+ [extracellular space] → 4-aminobenzoate-glutamate [cytosol] + H+ [cytosol] | several | - | - | -
GALt2_3 | Beta D-Galactose [extracellular space] + H+ [extracellular space] → Beta D-Galactose [cytosol] + H+ [cytosol] | several | - | - | -
MALt3r | H+ [extracellular space] + L-Malate [cytosol] → H+ [cytosol] + L-Malate [extracellular space] | several | - | NDLJNA_03322 | -
NAt6 | H+ [extracellular space] + Sodium [extracellular space] → H+ [cytosol] + Sodium [cytosol] | several | - | NDLJNA_04442 | -
D sorbitol transport in via proton symport | H+ [extracellular space] + D-Sorbitol [extracellular space] → H+ [cytosol] + D-Sorbitol [cytosol] | several | - | NDLJNA_03407 | -
Major Facilitator(MFS) TCDB:2.A.18.6.3 | L-Aspartate [extracellular space] + Sodium [extracellular space] → L-Aspartate [cytosol] + Sodium [cytosol] | several | - | NDLJNA_01765 | -

Genes: NDLJNA_03322, NDLJNA_04442, NDLJNA_03407, NDLJNA_01765